One subsystem of Gut microbiome atlas model msp_0416, a genome-scale metabolic model of [Bacteroides] sp. CAG:709 (metagenomic species pangenome msp_0416): 21 reactions.
The model file names no subsystems; reactions are grouped by the subsystem or pathway that their identifiers have in BiGG, VMH, KEGG or MetaCyc, so a group may be only a fragment of its pathway.

reaction | equation | compartment | EC | gene rule | PMID
ATP:oxaloacetate carboxy-lyase (transphosphorylating) | ATP + Oxaloacetate + H+ => ADP + CO2 + Phosphoenolpyruvate | cytosol | 4.1.1.49 | - | -
ATP:pyruvate O2-phosphotransferase | ADP + Phosphoenolpyruvate => ATP + Pyruvate | cytosol | 2.7.1.40 | - | -
pyruvate:thiamin diphosphate acetaldehydetransferase | Pyruvate + TPP + H+ => CO2 + 2-Hydroxyethyl-ThPP | cytosol | 1.2.4.1, 2.2.1.6, 4.1.1.1 | - | -
(S)-Lactate:NAD+ oxidoreductase | NADH + Pyruvate + H+ => NAD + L-Lactate | cytosol | 1.1.1.27 | - | -
pyruvate:ferredoxin 2-oxidoreductase (CoA-acetylating) | CoA + Pyruvate + 2 Oxidizedferredoxin => CO2 + Acetyl-CoA + 2 H+ + 2 Reducedferredoxin | cytosol | 1.2.7.1 | - | -
2-Phospho-D-glycerate hydro-lyase | 2-Phospho-D-glycerate <=> H2O + Phosphoenolpyruvate | cytosol | 4.2.1.11 | - | -
Ethanol:NADP+ oxidoreductase | NADP + Ethanol <=> NADPH + H+ + Acetaldehyde | cytosol | 1.1.1.2, 1.1.1.71 | - | -
Acetaldehyde:NAD+ oxidoreductase | H2O + NAD + Acetaldehyde => NADH + Acetate + 2 H+ | cytosol | 1.2.1.3, 1.2.1.5 | - | -
Acetate:CoA ligase (AMP-forming) | ATP + CoA + Acetate + H+ => PPi + AMP + Acetyl-CoA | cytosol | 6.2.1.1 | - | -
Ethanol:NAD+ oxidoreductase | NAD + Ethanol <=> NADH + H+ + Acetaldehyde | cytosol | 1.1.1.1, 1.1.1.71 | - | -
alpha-D-Glucose 1-phosphate 1,6-phosphomutase | Glucose-1-phosphate <=> D-glucose-6-phosphate | cytosol | 5.4.2.2, 5.4.2.5 | - | -
alpha-D-Glucose 6-phosphate ketol-isomerase | D-glucose-6-phosphate <=> beta-D-Glucose 6-phosphate | cytosol | 5.1.3.15, 5.3.1.9 | - | -
beta-D-Glucose 6-phosphate ketol-isomerase | beta-D-Glucose 6-phosphate <=> D-fructose-6-phosphate | cytosol | 5.3.1.9 | - | -
D-Glyceraldehyde-3-phosphate ketol-isomerase | Glyceraldehyde3-phosphate <=> Glycerone-phosphate | cytosol | 5.3.1.1 | - | -
D-Glyceraldehyde-3-phosphate:NAD+ oxidoreductase(phosphorylating) | NAD + Phosphate + Glyceraldehyde3-phosphate <=> NADH + 1,3-Bisphospho-D-glycerate | cytosol | 1.2.1.12, 1.2.1.13, 1.2.1.59 | - | -
ATP:3-phospho-D-glycerate 1-phosphotransferase | ADP + 1,3-Bisphospho-D-glycerate => ATP + H+ + 3-Phosphoglycerate | cytosol | 2.7.2.3 | - | -
2-Phospho-D-glycerate 2,3-phosphomutase | 2-Phospho-D-glycerate <=> 3-Phosphoglycerate | cytosol | 5.4.2.1, 5.4.2.4 | - | -
alpha-D-Glucose 1-epimerase | D-Glucose <=> beta-D-Glucose | cytosol | 5.1.3.3 | - | -
ATP:D-glucose 6-phosphotransferase | ATP + beta-D-Glucose => ADP + beta-D-Glucose 6-phosphate | cytosol | 2.7.1.1, 2.7.1.2 | - | -
Arbutin 6-phosphate glucohydrolase | H2O + Arbutin-6P => Quinol + beta-D-Glucose 6-phosphate | cytosol | 3.2.1.86 | - | -
Salicin 6-phosphate glucohydrolase | H2O + Salicin-6P => beta-D-Glucose 6-phosphate + Saligenin | cytosol | 3.2.1.86 | - | -

Subsystem: Glycolysis / Gluconeogenesis